bin_027 (David-Lee86/min-com-choc): genome-scale metabolic model of an organism or community that the file does not name
File bin_027.sbml in the GitHub repository David-Lee86/min-com-choc.

The model has 1424 reactions, 1580 metabolites and 948 genes. Metabolites by compartment: cytosol 1525, extracellular 55.

Subsystems (reactions, genes):
- Reactions with no subsystem: 693, 656
- tRNA charging: 21, 15
- phenazine-1-carboxylate biosynthesis: 17, 1
- mixed acid fermentation: 16, 22
- oleate biosynthesis IV (anaerobic): 14, 7
- gluconeogenesis I: 13, 11
- peptidoglycan maturation (meso-diaminopimelate containing): 12, 13
- glycolysis III (from glucose): 11, 12
- tRNA-uridine 2-thiolation and selenation (bacteria): 11, 5
- tRNA processing: 10, 10
- [2Fe-2S] iron-sulfur cluster biosynthesis: 10, 1
- palmitoleate biosynthesis I (from (5Z)-dodec-5-enoate): 9, 7
- methylerythritol phosphate pathway I: 9, 4
- N10-formyl-tetrahydrofolate biosynthesis: 9, 4
- lipid IVA biosynthesis (P. gingivalis): 9, 10
- L-lysine biosynthesis I: 9, 12
- ubiquinol-8 biosynthesis (prokaryotic): 8, 7
- partial TCA cycle (obligate autotrophs): 8, 11
- enterobactin biosynthesis: 8, 1
- ubiquinol-9 biosynthesis (prokaryotic): 8, 3
- ubiquinol-7 biosynthesis (prokaryotic): 8, 3
- ubiquinol-10 biosynthesis (prokaryotic): 8, 3
- S-methyl-5-thio-alpha-D-ribose 1-phosphate degradation I: 7, 8
- L-isoleucine biosynthesis I (from threonine): 7, 4
- NAD salvage pathway I (PNC VI cycle): 7, 4
- pyridoxal 5'-phosphate biosynthesis I: 7, 8
- thiazole component of thiamine diphosphate biosynthesis II: 7, 4
- UTP and CTP dephosphorylation I: 7, 5
- ethylene biosynthesis III (microbes): 7, 4
- polymyxin resistance: 6, 6
- L-threonine degradation I: 6, 2
- inosine-5'-phosphate biosynthesis I: 6, 7
- thiazole component of thiamine diphosphate biosynthesis I: 6, 8
- (Kdo)2-lipid A biosynthesis (P. gingivalis): 6, 1
- (5Z)-dodecenoate biosynthesis I: 6, 7
- lipid IVA biosynthesis: 6, 10
- lipid IVA biosynthesis (H. pylori): 6, 10
- lipid IVA biosynthesis (generic): 6, 10
- lipid IVA biosynthesis (P. putida): 6, 10
- molybdopterin biosynthesis: 6, 8
- UMP biosynthesis I: 6, 4
- purine deoxyribonucleosides salvage: 6, 1
- 8-oxo-(d)GTP detoxification II: 6, 1
- ppGpp biosynthesis: 6, 6
- beta-alanine biosynthesis II: 6, 1
- tetrapyrrole biosynthesis I (from glutamate): 6, 2
- CMP-3-deoxy-D-manno-octulosonate biosynthesis: 5, 6
- D-galactose degradation I (Leloir pathway): 5, 10
- fatty acid elongation -- saturated: 5, 7
- bile acids deconjugation: 5, 1
- glucose and glucose-1-phosphate degradation: 5, 8
- adenosine nucleotides degradation II: 5, 6
- folate polyglutamylation: 5, 2
- L-ornithine biosynthesis I: 5, 10
- chorismate biosynthesis from 3-dehydroquinate: 5, 10
- chitin degradation II (Vibrio): 5, 6
- 5-aminoimidazole ribonucleotide biosynthesis I: 5, 9
- ADP-L-glycero-beta-D-manno-heptose biosynthesis: 5, 6
- pentose phosphate pathway (non-oxidative branch): 5, 6
- UDP-N-acetyl-D-glucosamine biosynthesis I: 5, 6
- cyanuric acid degradation II: 5, 3
- (Kdo)2-lipid A biosynthesis (P. putida): 5, 1
- D-fructuronate degradation: 4, 2
- 5'-deoxyadenosine degradation II: 4, 5
- L-valine biosynthesis: 4, 4
- gondoate biosynthesis (anaerobic): 4, 7
- PWY66-429: 4, 13
- L-histidine degradation I: 4, 1
- inosine 5'-phosphate degradation: 4, 5
- phosphopantothenate biosynthesis I: 4, 8
- biotin-carboxyl carrier protein assembly: 4, 8
- pyrimidine deoxyribonucleotide phosphorylation: 4, 5
- CDP-diacylglycerol biosynthesis I: 4, 3
- heme b biosynthesis II (oxygen-independent): 4, 3
- heme b biosynthesis I (aerobic): 4, 3
- L-asparagine biosynthesis III (tRNA-dependent): 4, 0
- 8-oxo-(d)GTP detoxification I: 4, 2
- glutaminyl-tRNAgln biosynthesis via transamidation: 4, 0
- preQ0 biosynthesis: 4, 1
- D-erythronate degradation II: 4, 3
- L-threonate degradation: 4, 3
- CDP-diacylglycerol biosynthesis II: 4, 3
- coenzyme A biosynthesis I (prokaryotic): 4, 3
- NAD biosynthesis from 2-amino-3-carboxymuconate semialdehyde: 4, 2
- spermidine biosynthesis III: 4, 5
- lipoate salvage II: 4, 0
- guanosine ribonucleotides de novo biosynthesis: 4, 9
- L-proline biosynthesis I: 4, 6
- biotin biosynthesis from 8-amino-7-oxononanoate I: 4, 3
- urea degradation I: 3, 2
- uracil degradation I (reductive): 3, 2
- thymine degradation: 3, 2
- pyruvate decarboxylation to acetyl CoA: 3, 3
- NAD salvage pathway III (to nicotinamide riboside): 3, 4
- 2-oxoglutarate decarboxylation to succinyl-CoA: 3, 5
- glutathione-peroxide redox reactions: 3, 2
- quinate degradation I: 3, 7
- prenylated FMNH2 biosynthesis: 3, 1
- oleandomycin activation/inactivation: 3, 3
- ammonia assimilation cycle III: 3, 2
- Kdo transfer to lipid IVA III (Chlamydia): 3, 1
- L-phenylalanine biosynthesis I: 3, 6
- pyrimidine deoxyribonucleotides dephosphorylation: 3, 8
- molybdenum cofactor biosynthesis: 3, 2
- fatty acid biosynthesis initiation I: 3, 8
- L-homoserine biosynthesis: 3, 3
- glycerol degradation I: 3, 1
- D-threonate degradation: 3, 3
- D-erythronate degradation I: 3, 3
- bis(guanylyl molybdopterin) cofactor sulfurylation: 3, 1
- allantoin degradation to ureidoglycolate II (ammonia producing): 3, 7
- pyruvate fermentation to ethanol I: 3, 8
- 2,3-dihydroxybenzoate biosynthesis: 3, 6
- glycine cleavage: 3, 6
- UTP and CTP de novo biosynthesis: 3, 6
- L-idonate degradation: 3, 1
- L-serine biosynthesis I: 3, 6
- adenosine ribonucleotides de novo biosynthesis: 3, 2
- L-cysteine degradation II: 3, 0
- cardiolipin biosynthesis III: 3, 3
- cardiolipin biosynthesis I: 3, 3
- adenine and adenosine salvage V: 3, 4
- L-tyrosine biosynthesis I: 3, 6
- pyruvate fermentation to acetate IV: 3, 10
- pyrimidine ribonucleosides salvage I: 3, 2
- D-arabitol degradation: 2, 2
- (Kdo)2-lipid A biosynthesis I: 2, 1
- (Kdo)2-lipid A biosynthesis (generic): 2, 1
- trehalose degradation VI (periplasmic): 2, 3
- 4-amino-2-methyl-5-diphosphomethylpyrimidine biosynthesis: 2, 4
- succinate to cytochrome bo oxidase electron transfer: 2, 9
- succinate to cytochrome bd oxidase electron transfer: 2, 10
- hydroxymethylpyrimidine salvage: 2, 2
- trehalose degradation II (cytosolic): 2, 4
- superpathway of fatty acid biosynthesis initiation (E. coli): 2, 4
- L-alanine biosynthesis I: 2, 2
- NADH to cytochrome bo oxidase electron transfer II: 2, 15
- NADH to cytochrome bo oxidase electron transfer I: 2, 24
- pyruvate to cytochrome bo oxidase electron transfer: 2, 10
- 4-aminobenzoate biosynthesis: 2, 2
- 4-aminobenzoate biosynthesis II: 2, 2
- phosphatidylethanolamine biosynthesis I: 2, 1
- N-acetylglucosamine degradation I: 2, 4
- thiamine salvage I: 2, 1
- bis(guanylyl molybdenum cofactor) biosynthesis: 2, 0
- N6-L-threonylcarbamoyladenosine37-modified tRNA biosynthesis: 2, 1
- L-cysteine degradation III: 2, 2
- NADH to cytochrome bd oxidase electron transfer I: 2, 25
- thiamine diphosphate biosynthesis II (Bacillus): 2, 2
- thiamine diphosphate biosynthesis I (E. coli): 2, 2
- allantoin degradation to ureidoglycolate I (urea producing): 2, 4
- L-glutamate biosynthesis I: 2, 0
- reductive monocarboxylic acid cycle: 2, 9
- S-methyl-5'-thioadenosine degradation I: 2, 3
- L-cysteine biosynthesis I: 2, 6
- cytidylyl molybdenum cofactor sulfurylation: 2, 1
- 4-aminobutanoate degradation I: 2, 2
- 4-aminobutanoate degradation III: 2, 2
- beta-alanine degradation II: 2, 1
- shikimate degradation I: 2, 6
- Kdo transfer to lipid IVA I: 2, 1
- ethylene glycol degradation: 2, 1
- myo-inositol biosynthesis: 2, 1
- glycerol degradation V: 2, 1
- glycerol degradation II: 2, 1
- pyruvate to cytochrome bd oxidase electron transfer: 2, 11
- NADH to cytochrome bd oxidase electron transfer II: 2, 16
- tetrahydropteridine recycling: 2, 1
- spermidine biosynthesis I: 2, 2
- NAD salvage pathway IV (from nicotinamide riboside): 2, 2
- 4-aminobutanoate degradation II: 2, 2
- lipoate biosynthesis and incorporation II: 2, 3
- lipoate salvage I: 2, 0
- lipoate biosynthesis and incorporation I: 2, 3
- adenine and adenosine salvage II: 2, 1
- tetrahydrofolate salvage from 5,10-methenyltetrahydrofolate: 2, 3
- L-arginine degradation III (arginine decarboxylase/agmatinase pathway): 2, 4
- putrescine biosynthesis I: 2, 4
- glutathione biosynthesis: 2, 1
- guanine and guanosine salvage II: 2, 5
- putrescine biosynthesis III: 2, 1
- nitrate reduction VIIIb (dissimilatory): 2, 13
- CMP phosphorylation: 2, 4
- di-trans,poly-cis-undecaprenyl phosphate biosynthesis: 2, 3
- N-end rule pathway I (prokaryotic): 2, 3
- Kdo transfer to lipid IVA (generic): 2, 1
- phosphatidylglycerol biosynthesis I (plastidic): 2, 3
- phosphatidylglycerol biosynthesis II (non-plastidic): 2, 3
- polyphosphate metabolism: 2, 9
- thioredoxin pathway: 2, 5
- guanosine deoxyribonucleotides de novo biosynthesis I: 2, 6
- adenosine deoxyribonucleotides de novo biosynthesis: 2, 6
- two-component alkanesulfonate monooxygenase: 2, 5
- acetate and ATP formation from acetyl-CoA I: 2, 4
- guanine and guanosine salvage: 2, 3
- xanthine and xanthosine salvage: 2, 2
- 3-dehydroquinate biosynthesis I: 2, 4
- beta-alanine biosynthesis III: 1, 1
- geranylgeranyl diphosphate biosynthesis: 1, 1
- octaprenyl diphosphate biosynthesis: 1, 2
- UDP-alpha-D-galactose biosynthesis: 1, 2
- ATP biosynthesis: 1, 12
- guanylyl molybdenum cofactor biosynthesis: 1, 2
- L-aspartate degradation I: 1, 1
- L-aspartate biosynthesis: 1, 1
- bis(guanylyl tungstenpterin) cofactor biosynthesis: 1, 2
- geranyl diphosphate biosynthesis: 1, 4
- L-glutamine degradation II: 1, 7
- PWY-8275: 1, 3
- pyruvate fermentation to acetate I: 1, 3
- 3-methylthiopropanoate biosynthesis: 1, 1
- L-malate degradation II: 1, 1
- L-asparagine biosynthesis I: 1, 2
- arginine dependent acid resistance: 1, 3
- S-adenosyl-L-methionine biosynthesis: 1, 1
- L-glutamine degradation I: 1, 0
- guanine and guanosine salvage III: 1, 1
- 4-hydroxyphenylpyruvate biosynthesis: 1, 1
- acyl carrier protein activation: 1, 1
- pyrimidine nucleobases salvage I: 1, 2
- glycine biosynthesis I: 1, 1
- glycine biosynthesis IV: 1, 4
- L-alanine biosynthesis III: 1, 1
- thiosulfate disproportionation IV (rhodanese): 1, 2
- PWY0-1601: 1, 2
- L-alanine biosynthesis II: 1, 1
- taurine degradation IV: 1, 1
- indole-3-acetate biosynthesis V (bacteria and fungi): 1, 1
- PWY-8148: 1, 1